Amino sugar and nucleotide sugar metabolism in Bordetella pertussis (strain Tohama I / ATCC BAA-589 / NCTC 13251)
Subsystem of Path2Models BMID000000141428, a genome-scale metabolic model of Bordetella pertussis (strain Tohama I / ATCC BAA-589 / NCTC 13251). It holds 28 reactions and 36 genes.
The model assigns no subsystems; reactions are grouped by the KEGG pathway of their KEGG reaction, so a group may be only a fragment of its pathway. Arrows are two-way because the pipeline did not curate directions.

reaction | equation | compartment | EC | gene rule | PMID
D-mannose 6-phosphate 1,6-phosphomutase | alpha-D-mannose 1-phosphate(2-) <-> D-mannopyranose 6-phosphate(2-) | intracellular | 5.4.2.8 | BP1970 or BP3141 or MetaCyc_BP1075_MONOMER or MetaCyc_BP3141_MONOMER or MetaCyc_BP1970_MONOMER | -
D-mannose-6-phosphate aldose-ketose-isomerase | beta-D-fructofuranose 6-phosphate(2-) <-> D-mannopyranose 6-phosphate(2-) | intracellular | 5.3.1.8 | BP0894 or MetaCyc_BP0894_MONOMER | -
UDP-N-acetyl-D-glucosamine 4-epimerase | UDP-N-acetyl-alpha-D-glucosamine(2-) <-> UDP-N-acetyl-alpha-D-galactosamine | intracellular | 5.1.3.2, 5.1.3.7 | BP1630 or BP3149 | -
R06894 | H2O + 2 NAD(+) + UDP-N-acetyl-alpha-D-galactosamine <-> 2 H(+) + H(+) + 2 NADH(2-) + UDP-N-2-acetamido-2-deoxy-alpha-D-glucuronate | intracellular | 1.1.1.- | BP1629 or BP3150 | -
UDP-N-acetyl-2-amino-2-deoxy-alpha-D-glucuronate:NAD+ 3-oxidoreductase | H(+) + NADH(2-) + UDP-2-acetamido-2-deoxy-alpha-D-ribo-hex-3-uluronate <-> UDP-N-2-acetamido-2-deoxy-alpha-D-glucuronate + NAD(+) | intracellular | 1.1.1.-, 1.1.1.335 | BP0093 | -
UDP-glucose:NAD+ 6-oxidoreductase | H2O + UDP-D-glucose(2-) + 2 NAD(+) <-> 3 H(+) + 2 NADH(2-) + UDP-alpha-D-glucuronate(3-) | intracellular | 1.1.1.22 | BP3728 or MetaCyc_BP3728_MONOMER | -
UDP-N-acetylmuramate:NADP+ oxidoreductase | H(+) + NADH(2-) + UDP-N-acetyl-3-O-(1-carboxylatovinyl)-alpha-D-glucosamine <-> UDP-N-acetyl-alpha-D-muramate + NAD(+) | intracellular | 1.1.1.158 | BP2510 | -
CDP-4-dehydro-3,6-dideoxy-D-glucose:NAD+ 3-oxydoreductase | H(+) + NADH(2-) + CDP-4-dehydro-6-deoxy-D-glucose(2-) <-> CDP-4-dehydro-3,6-dideoxy-D-glucose(2-) + H2O + NAD(+) | intracellular | 1.17.1.1 | BP0362 or BP1817 | -
CDP-4-dehydro-3,6-dideoxy-D-glucose:NADP+ 3-oxydoreductase | H(+) + CDP-4-dehydro-6-deoxy-D-glucose(2-) + NADPH <-> CDP-4-dehydro-3,6-dideoxy-D-glucose(2-) + H2O + NADP(+) | intracellular | 1.17.1.1 | BP0362 or BP1817 | -
UDP-N-acetylmuramate:NADP+ oxidoreductase | H(+) + UDP-N-acetyl-3-O-(1-carboxylatovinyl)-alpha-D-glucosamine + NADPH <-> NADP(+) + UDP-N-acetyl-alpha-D-muramate | intracellular | 1.1.1.158 | BP2510 or MetaCyc_BP2510_MONOMER | -
UDP-D-glucuronate carboxy-lyase (UDP-D-xylose-forming) | H(+) + UDP-alpha-D-glucuronate(3-) <-> CO(2) + UDP-alpha-D-xylose | intracellular | 4.1.1.35 | - | -
Phosphoenolpyruvate:UDP-N-acetyl-D-glucosamine 1-carboxyvinyl-transferase | UDP-N-acetyl-alpha-D-glucosamine(2-) + phosphoenolpyruvate <-> UDP-N-acetyl-3-O-(1-carboxylatovinyl)-alpha-D-glucosamine + phosphate | intracellular | 2.5.1.7 | BP3766 or MetaCyc_BP3766_MONOMER | -
chitobiose N-acetylglucosaminohydrolase | N,N'-diacetylchitobiose + H2O <-> 2 N-acetyl-D-glucosamine | intracellular | 3.2.1.52 | BP2080 | -
acetyl-CoA:UDP-2-acetamido-3-amino-2,3-dideoxy-alpha-D-glucuronate 3-N-acetyltransferase | H(+) + CoA + UDP-2,3-diacetamido-2,3-dideoxy-alpha-D-glucuronate <-> acetyl-CoA(4-) + UDP-2-acetamido-3-amino-2,3-dideoxy-alpha-D-glucuronate | intracellular | 2.3.1.201, 2.3.1.- | BP0092 | -
UDP-2-acetamido-3-amino-2,3-dideoxy-alpha-D-glucuronate:2-oxoglutarate aminotransferase | 2-oxoglutarate + UDP-2-acetamido-3-amino-2,3-dideoxy-alpha-D-glucuronate <-> UDP-2-acetamido-2-deoxy-alpha-D-ribo-hex-3-uluronate + L-glutamate | intracellular | 2.6.1.-, 2.6.1.98 | BP0091 | -
L-glutamine:D-fructose-6-phosphate isomerase (deaminating) | L-glutamine zwitterion + beta-D-fructofuranose 6-phosphate(2-) <-> 2-ammonio-2-deoxy-D-glucopyranose 6-phosphate(1-) + L-glutamate | intracellular | 2.6.1.16 | BP0666 or MetaCyc_BP0666_MONOMER | -
D-Glucosamine 1-phosphate 1,6-phosphomutase | alpha-D-glucosamine 1-phosphate(1-) <-> 2-ammonio-2-deoxy-D-glucopyranose 6-phosphate(1-) | intracellular | 5.4.2.10, 5.4.2.2 | BP1075 or MetaCyc_BP1075_MONOMER | -
D-glucosamine-6-phosphate aminohydrolase (ketol isomerizing) | H2O + 2-ammonio-2-deoxy-D-glucopyranose 6-phosphate(1-) <-> NH4(+) + beta-D-fructofuranose 6-phosphate(2-) | intracellular | 3.5.99.6 | BP0666 | -
alpha-D-Glucose 6-phosphate ketol-isomerase | beta-D-fructofuranose 6-phosphate(2-) <-> alpha-D-glucose 6-phosphate(2-) | intracellular | 5.3.1.9 | BP1971 or BP3142 or MetaCyc_BP3142_MONOMER or MetaCyc_BP1971_MONOMER | -
alpha-D-Glucose 1-phosphate 1,6-phosphomutase | alpha-D-glucose 6-phosphate(2-) <-> alpha-D-glucose 1-phosphate(2-) | intracellular | 5.4.2.10, 5.4.2.2, 5.4.2.5, 5.4.2.6, 5.4.2.8 | BP3141 or MetaCyc_BP1075_MONOMER | -
UTP:alpha-D-glucose-1-phosphate uridylyltransferase | H(+) + diphosphate(3-) + UDP-D-glucose(2-) <-> H(+) + UTP (3-) + alpha-D-glucose 1-phosphate(2-) | intracellular | 2.7.7.9 | BP3403 or MetaCyc_BP3403_MONOMER | -
GTP:alpha-D-glucose-1-phosphate guanylyltransferase | H(+) + GTP + alpha-D-glucose 1-phosphate(2-) <-> diphosphate(3-) + GDP-D-glucose | intracellular | 2.7.7.34 | - | -
UTP:N-acetyl-alpha-D-glucosamine-1-phosphate uridylyltransferase | H(+) + diphosphate(3-) + UDP-N-acetyl-alpha-D-glucosamine(2-) <-> H(+) + UTP (3-) + N-acetyl-alpha-D-glucosamine 1-phosphate(2-) | intracellular | 2.7.7.23 | BP3730 or MetaCyc_BP3730_MONOMER | -
Acetyl-CoA:D-glucosamine-1-phosphate N-acetyltransferase | H(+) + CoA + N-acetyl-alpha-D-glucosamine 1-phosphate(2-) <-> acetyl-CoA(4-) + alpha-D-glucosamine 1-phosphate(1-) | intracellular | 2.3.1.157 | BP3730 or MetaCyc_BP3730_MONOMER | -
GTP:alpha-D-mannose-1-phosphate guanylyltransferase | H(+) + GTP + alpha-D-mannose 1-phosphate(2-) <-> diphosphate(3-) + GDP-alpha-D-mannose | intracellular | 2.7.7.13 | - | -
2,3-diacetamido-2,3-dideoxy-alpha-D-glucuronate 2-epimerase | UDP-2,3-diacetamido-2,3-dideoxy-alpha-D-glucuronate <-> UDP-2,3-diacetamido-2,3-dideoxy-alpha-D-mannuronate | intracellular | 5.1.3.23 | BP0090 | -
UDP-N-acetyl-D-glucosamine 2-epimerase | UDP-N-acetyl-alpha-D-glucosamine(2-) <-> UDP-N-acetyl-alpha-D-mannosamine | intracellular | 5.1.3.14 | MetaCyc_BP0090_MONOMER | -
UDP-N-acetyl-D-glucosamine 2-epimerase | H2O + UDP-N-acetyl-alpha-D-glucosamine(2-) <-> H(+) + UDP + N-acetyl-alpha-D-mannosamine | intracellular | 3.2.1.-, 3.2.1.183, 5.1.3.14 | MetaCyc_BP0090_MONOMER | -